A KEGG organism pathway
Organism: Neisseria mucosa FDAARGOS_260 (Prokaryotes > Bacteria > Betaproteobacteria > Neisseria)
Projected from a reference pathway through KEGG orthologs, so not all of it need apply to this organism.

## Reaction sequence 1
(1) beta-D-Glucose 6-phosphate => D-Glucono-1,5-lactone 6-phosphate. beta-D-Glucose 6-phosphate + NADP+ <=> D-Glucono-1,5-lactone 6-phosphate + NADPH + H+ (R02736, EC 1.1.1.363, 1.1.1.49). Catalysed by glucose-6-phosphate 1-dehydrogenase: zwf (A6J88_00060). Alternatively: beta-D-Glucose 6-phosphate + NAD+ <=> D-Glucono-1,5-lactone 6-phosphate + NADH + H+ (R10907, EC 1.1.1.363). Catalysed by glucose-6-phosphate 1-dehydrogenase: zwf.
(2) D-Glucono-1,5-lactone 6-phosphate => 6-Phospho-D-gluconate. D-Glucono-1,5-lactone 6-phosphate + H2O <=> 6-Phospho-D-gluconate (R02035, EC 3.1.1.31). Catalysed by 6-phosphogluconolactonase: pgl (A6J88_00065).
(3) 6-Phospho-D-gluconate => D-Ribulose 5-phosphate. 6-Phospho-D-gluconate + NADP+ <=> D-Ribulose 5-phosphate + CO2 + NADPH + H+ (R01528, EC 1.1.1.44). Catalysed by 6-phosphogluconate dehydrogenase: A6J88_03190. Alternatively: 6-Phospho-D-gluconate + NAD+ <=> D-Ribulose 5-phosphate + CO2 + NADH + H+ (R10221, EC 1.1.1.343). Catalysed by 6-phosphogluconate dehydrogenase: A6J88_03190.
(4) D-Ribulose 5-phosphate <=> D-Xylulose 5-phosphate (R01529, EC 5.1.3.1). Catalysed by ribulose-phosphate 3-epimerase: A6J88_09615.
(5) From the product of step 3: D-Ribulose 5-phosphate <=> D-Ribose 5-phosphate. D-Ribose 5-phosphate <=> D-Ribulose 5-phosphate (R01056, EC 5.3.1.6). Catalysed by ribose 5-phosphate isomerase A: A6J88_08405; ribose 5-phosphate isomerase B: A6J88_02385.
(6) D-Ribose 5-phosphate + D-Xylulose 5-phosphate <=> Sedoheptulose 7-phosphate + D-Glyceraldehyde 3-phosphate. Sedoheptulose 7-phosphate + D-Glyceraldehyde 3-phosphate <=> D-Ribose 5-phosphate + D-Xylulose 5-phosphate (R01641, EC 2.2.1.1). Catalysed by transketolase: tkt (A6J88_12250).
(7) Sedoheptulose 7-phosphate + D-Glyceraldehyde 3-phosphate <=> D-Erythrose 4-phosphate + D-Fructose 6-phosphate (R08575, EC 2.2.1.2). Catalysed by transaldolase: tal (A6J88_12755).
(8) D-Erythrose 4-phosphate + D-Xylulose 5-phosphate <=> D-Fructose 6-phosphate + D-Glyceraldehyde 3-phosphate. D-Fructose 6-phosphate + D-Glyceraldehyde 3-phosphate <=> D-Erythrose 4-phosphate + D-Xylulose 5-phosphate (R01067, EC 2.2.1.1). Catalysed by transketolase: tkt.
(9) D-Fructose 6-phosphate <=> alpha-D-Glucose 6-phosphate. alpha-D-Glucose 6-phosphate <=> D-Fructose 6-phosphate (R13199, EC 5.3.1.9). Catalysed by glucose-6-phosphate isomerase: A6J88_00080, A6J88_01465.
(10) alpha-D-Glucose 6-phosphate <=> beta-D-Glucose 6-phosphate (R02739, EC 5.3.1.9). Catalysed by glucose-6-phosphate isomerase: A6J88_00080, A6J88_01465.

## Reaction sequence 2
(1) Acetyl-CoA + Oxaloacetate <=> Citrate. Citrate + CoA <=> Acetyl-CoA + H2O + Oxaloacetate (R00351, EC 2.3.3.1, 2.3.3.5). Catalysed by citrate synthase: gltA (A6J88_12585); 2-methylcitrate synthase: A6J88_05095.
(2) Citrate => Isocitrate. Citrate <=> cis-Aconitate + H2O (R01325, EC 4.2.1.3). Catalysed by aconitate hydratase 2 / 2-methylisocitrate dehydratase: acnB (A6J88_06895). Then: Isocitrate <=> cis-Aconitate + H2O (R01900, EC 4.2.1.3). Catalysed by aconitate hydratase 2 / 2-methylisocitrate dehydratase: acnB. Alternatively: Citrate <=> Isocitrate (R01324, EC 4.2.1.3). Catalysed by aconitate hydratase 2 / 2-methylisocitrate dehydratase: acnB.
(3) Isocitrate => 2-Oxoglutarate. Isocitrate + NADP+ <=> Oxalosuccinate + NADPH + H+ (R01899, EC 1.1.1.42). Catalysed by isocitrate dehydrogenase: A6J88_06675. Then: Oxalosuccinate <=> 2-Oxoglutarate + CO2 (R00268, EC 1.1.1.42). Catalysed by isocitrate dehydrogenase: A6J88_06675. Alternatively: Isocitrate + NADP+ <=> 2-Oxoglutarate + CO2 + NADPH + H+ (R00267, EC 1.1.1.42). Catalysed by isocitrate dehydrogenase: A6J88_06675.
(4) 2-Oxoglutarate + Enzyme N6-(lipoyl)lysine => [Dihydrolipoyllysine-residue succinyltransferase] S-succinyldihydrolipoyllysine. 2-Oxoglutarate + Thiamin diphosphate <=> 3-Carboxy-1-hydroxypropyl-ThPP + CO2 (R00621, EC 1.2.4.2). Catalysed by 2-oxoglutarate dehydrogenase E1 component: sucA (A6J88_12580). Then: 3-Carboxy-1-hydroxypropyl-ThPP + Enzyme N6-(lipoyl)lysine <=> [Dihydrolipoyllysine-residue succinyltransferase] S-succinyldihydrolipoyllysine + Thiamin diphosphate (R03316, EC 1.2.4.2). Catalysed by 2-oxoglutarate dehydrogenase E1 component: sucA. Alternatively: 2-Oxoglutarate + Enzyme N6-(lipoyl)lysine <=> [Dihydrolipoyllysine-residue succinyltransferase] S-succinyldihydrolipoyllysine + CO2 (R01700, EC 1.2.4.2). Catalysed by 2-oxoglutarate dehydrogenase E1 component: sucA.
(5) [Dihydrolipoyllysine-residue succinyltransferase] S-succinyldihydrolipoyllysine => Succinyl-CoA + Enzyme N6-(dihydrolipoyl)lysine. Succinyl-CoA + Enzyme N6-(dihydrolipoyl)lysine <=> CoA + [Dihydrolipoyllysine-residue succinyltransferase] S-succinyldihydrolipoyllysine (R02570, EC 2.3.1.61). Catalysed by 2-oxoglutarate dehydrogenase E2 component (dihydrolipoamide succinyltransferase): A6J88_12575.
(6) Enzyme N6-(dihydrolipoyl)lysine => Enzyme N6-(lipoyl)lysine. Enzyme N6-(dihydrolipoyl)lysine + NAD+ <=> Enzyme N6-(lipoyl)lysine + NADH + H+ (R07618, EC 1.8.1.4). Catalysed by dihydrolipoyl dehydrogenase: lpdA (A6J88_09450), lpdA (A6J88_12565), A6J88_13640.
(7) Succinyl-CoA <=> Succinate. ATP + Succinate + CoA <=> ADP + Orthophosphate + Succinyl-CoA (R00405, EC 6.2.1.5). Catalysed by succinyl-CoA synthetase alpha subunit: A6J88_12550; succinyl-CoA synthetase beta subunit: A6J88_12555.
(8) Succinate <=> Fumarate. Quinone + Succinate <=> Hydroquinone + Fumarate (R02164, EC 1.3.5.1). Catalysed by succinate dehydrogenase flavoprotein subunit: sdhA (A6J88_12600); succinate dehydrogenase iron-sulfur subunit: sdhB (A6J88_12595); succinate dehydrogenase cytochrome b subunit: sdhC (A6J88_12610); succinate dehydrogenase membrane anchor subunit: sdhD (A6J88_12605).
(9) Fumarate <=> (S)-Malate. (S)-Malate <=> Fumarate + H2O (R01082, EC 4.2.1.2). Catalysed by fumarate hydratase, class I: A6J88_13680; fumarate hydratase, class II: fumC (A6J88_07595).
(10) (S)-Malate => Oxaloacetate. (S)-Malate + NAD+ <=> Oxaloacetate + NADH + H+ (R00342, EC 1.1.1.37). Catalysed by malate dehydrogenase: A6J88_11465. Alternatively: (S)-Malate + Quinone <=> Oxaloacetate + Hydroquinone (R00361, EC 1.1.5.4). Catalysed by malate dehydrogenase (quinone): A6J88_04340.

## Reaction sequence 3
(1) Oxaloacetate + Propanoyl-CoA <=> 2-Methylcitrate. 2-Methylcitrate + CoA <=> Propanoyl-CoA + Oxaloacetate + H2O (R00931, EC 2.3.3.5). Catalysed by 2-methylcitrate synthase: A6J88_05095.
(2) 2-Methylcitrate => 2-Methyl-trans-aconitate. 2-Methylcitrate <=> 2-Methyl-trans-aconitate + H2O (R11263, EC 4.2.1.117). Catalysed by 2-methylcitrate dehydratase (2-methyl-trans-aconitate forming): acnD (A6J88_05110).
(3) 2-Methyl-trans-aconitate <=> (Z)-But-2-ene-1,2,3-tricarboxylate (R11264, EC 5.3.3.-). Catalysed by 2-methylaconitate isomerase: prpF (A6J88_05115).
(4) (Z)-But-2-ene-1,2,3-tricarboxylate <=> (2S,3R)-3-Hydroxybutane-1,2,3-tricarboxylate. (2S,3R)-3-Hydroxybutane-1,2,3-tricarboxylate <=> (Z)-But-2-ene-1,2,3-tricarboxylate + H2O (R04425, EC 4.2.1.99). Catalysed by aconitate hydratase 2 / 2-methylisocitrate dehydratase: acnB.
(5) (2S,3R)-3-Hydroxybutane-1,2,3-tricarboxylate <=> Succinate. (2S,3R)-3-Hydroxybutane-1,2,3-tricarboxylate <=> Pyruvate + Succinate (R00409, EC 4.1.3.30). Catalysed by methylisocitrate lyase: A6J88_05090.
(6) Succinate <=> Fumarate. Reaction R02164 (sdhA, sdhB, sdhC, sdhD), as in step 8 of reaction sequence 2.
(7) Fumarate <=> (S)-Malate. Reaction R01082 (A6J88_13680, fumC), as in step 9 of reaction sequence 2.
(8) (S)-Malate => Oxaloacetate. Reaction R00342 (A6J88_11465), as in step 10 of reaction sequence 2. Alternatively: Reaction R00361 (A6J88_04340), as in step 10 of reaction sequence 2.

## Reaction sequence 4
(1) Glycerone phosphate <=> D-Glyceraldehyde 3-phosphate. D-Glyceraldehyde 3-phosphate <=> Glycerone phosphate (R01015, EC 5.3.1.1). Catalysed by triosephosphate isomerase (TIM): A6J88_01850.
(2) D-Glyceraldehyde 3-phosphate <=> 3-Phospho-D-glyceroyl phosphate. D-Glyceraldehyde 3-phosphate + Orthophosphate + NAD+ <=> 3-Phospho-D-glyceroyl phosphate + NADH + H+ (R01061, EC 1.2.1.12). Catalysed by glyceraldehyde 3-phosphate dehydrogenase (phosphorylating): gap (A6J88_03145), gap (A6J88_13270).
(3) 3-Phospho-D-glyceroyl phosphate <=> 3-Phospho-D-glycerate. ATP + 3-Phospho-D-glycerate <=> ADP + 3-Phospho-D-glyceroyl phosphate (R01512, EC 2.7.2.3). Catalysed by phosphoglycerate kinase: pgk (A6J88_03515).
(4) 3-Phospho-D-glycerate <=> 2-Phospho-D-glycerate. 2-Phospho-D-glycerate <=> 3-Phospho-D-glycerate (R01518, EC 5.4.2.11). Catalysed by 2,3-bisphosphoglycerate-dependent phosphoglycerate mutase: A6J88_00290.
(5) 2-Phospho-D-glycerate <=> Phosphoenolpyruvate. 2-Phospho-D-glycerate <=> Phosphoenolpyruvate + H2O (R00658, EC 4.2.1.11). Catalysed by enolase 1/2/3: A6J88_10255.
(6) Phosphoenolpyruvate => Pyruvate. ATP + Pyruvate <=> ADP + Phosphoenolpyruvate (R00200, EC 2.7.1.40). Catalysed by pyruvate kinase: pyk (A6J88_03870).

## Reaction sequence 5
(1) beta-D-Glucose 6-phosphate => D-Glucono-1,5-lactone 6-phosphate. Reaction R02736 (zwf), as in step 1 of reaction sequence 1.
(2) D-Glucono-1,5-lactone 6-phosphate => 6-Phospho-D-gluconate. Reaction R02035 (pgl), as in step 2 of reaction sequence 1.
(3) 6-Phospho-D-gluconate => 2-Dehydro-3-deoxy-6-phospho-D-gluconate. 6-Phospho-D-gluconate <=> 2-Dehydro-3-deoxy-6-phospho-D-gluconate + H2O (R02036, EC 4.2.1.12). Catalysed by phosphogluconate dehydratase: edd (A6J88_00055).
(4) 2-Dehydro-3-deoxy-6-phospho-D-gluconate <=> D-Glyceraldehyde 3-phosphate + Pyruvate (R05605, EC 4.1.2.14). Catalysed by 2-dehydro-3-deoxyphosphogluconate aldolase / (4S)-4-hydroxy-2-oxoglutarate aldolase: A6J88_00050.

## Reaction sequence 6
(1) Glycine + Lipoylprotein <=> [Protein]-S8-aminomethyldihydrolipoyllysine + CO2 (R03425, EC 1.4.4.2). Catalysed by glycine cleavage system P protein (glycine dehydrogenase): gcvP (A6J88_06490).
(2) [Protein]-S8-aminomethyldihydrolipoyllysine + Tetrahydrofolate <=> Dihydrolipoylprotein + 5,10-Methylenetetrahydrofolate + Ammonia (R04125, EC 2.1.2.10). Catalysed by glycine cleavage system T protein (aminomethyltransferase): gcvT (A6J88_06460).
(3) Dihydrolipoylprotein => Lipoylprotein. Dihydrolipoylprotein + NAD+ <=> Lipoylprotein + NADH + H+ (R03815, EC 1.8.1.4). Catalysed by dihydrolipoyl dehydrogenase: lpdA, A6J88_13640.
(4) From the substrate of step 2: Glycine + Tetrahydrofolate => Ammonia + 5,10-Methylenetetrahydrofolate. Glycine + Tetrahydrofolate + NAD+ <=> 5,10-Methylenetetrahydrofolate + Ammonia + CO2 + NADH + H+ (R01221, EC 1.4.1.27). Catalysed by glycine cleavage system P protein (glycine dehydrogenase): gcvP; dihydrolipoyl dehydrogenase: lpdA, A6J88_13640; glycine cleavage system T protein (aminomethyltransferase): gcvT; glycine cleavage system H protein: gcvH (A6J88_06470).

## Reaction sequence 7
(1) L-Serine => O-Acetyl-L-serine. L-Serine + Acetyl-CoA <=> O-Acetyl-L-serine + CoA (R00586, EC 2.3.1.30). Catalysed by serine O-acetyltransferase: cysE (A6J88_01160).
(2) O-Acetyl-L-serine + Hydrogen sulfide => L-Cysteine. O-Acetyl-L-serine + Hydrogen sulfide <=> L-Cysteine + Acetate (R00897, EC 2.5.1.47). Catalysed by cysteine synthase: cysK (A6J88_12630).

## Reaction sequence 8
(1) Acetyl-CoA <=> Acetyl phosphate. Acetyl-CoA + Orthophosphate <=> CoA + Acetyl phosphate (R00230, EC 2.3.1.8). Catalysed by phosphate acetyltransferase: A6J88_13340.
(2) Acetyl phosphate <=> Acetate. ATP + Acetate <=> ADP + Acetyl phosphate (R00315, EC 2.7.2.1). Catalysed by acetate kinase: A6J88_05125, A6J88_07135.

## Reaction sequence 9 (genes listed for only part of it)
(1) CO2 + D-Ribulose 1,5-bisphosphate => 3-Phospho-D-glycerate. Reaction R00024. No gene is listed for this step.
(2) 3-Phospho-D-glycerate <=> 3-Phospho-D-glyceroyl phosphate. Reaction R01512 (pgk), as in step 3 of reaction sequence 4.
(3) 3-Phospho-D-glyceroyl phosphate <=> D-Glyceraldehyde 3-phosphate. Reaction R01061 (gap), as in step 2 of reaction sequence 4.
(4) D-Glyceraldehyde 3-phosphate <=> Glycerone phosphate. Reaction R01015 (A6J88_01850), as in step 1 of reaction sequence 4.
(5) D-Glyceraldehyde 3-phosphate + Glycerone phosphate <=> D-Fructose 1,6-bisphosphate. D-Fructose 1,6-bisphosphate <=> Glycerone phosphate + D-Glyceraldehyde 3-phosphate (R01068, EC 4.1.2.13). Catalysed by fructose-bisphosphate aldolase, class II: A6J88_02355.
(6) D-Fructose 1,6-bisphosphate => D-Fructose 6-phosphate. D-Fructose 1,6-bisphosphate + H2O <=> D-Fructose 6-phosphate + Orthophosphate (R00762, EC 3.1.3.11). Catalysed by fructose-1,6-bisphosphatase I: A6J88_11165.
(7) D-Fructose 6-phosphate + D-Glyceraldehyde 3-phosphate <=> D-Erythrose 4-phosphate + D-Xylulose 5-phosphate. Reaction R01067 (tkt), as in step 8 of reaction sequence 1.
(8) D-Erythrose 4-phosphate + Glycerone phosphate => Sedoheptulose 1,7-bisphosphate. Sedoheptulose 1,7-bisphosphate <=> Glycerone phosphate + D-Erythrose 4-phosphate (R01829, EC 4.1.2.13). Catalysed by fructose-bisphosphate aldolase, class II: A6J88_02355.
(9) From the product of step 7: D-Erythrose 4-phosphate + D-Fructose 6-phosphate <=> Sedoheptulose 7-phosphate + D-Glyceraldehyde 3-phosphate. Reaction R08575 (tal), as in step 7 of reaction sequence 1.
(10) From the product of step 8: Sedoheptulose 1,7-bisphosphate => Sedoheptulose 7-phosphate. Reaction R01845. No gene is listed for this step.
(11) Sedoheptulose 7-phosphate + D-Glyceraldehyde 3-phosphate <=> D-Ribose 5-phosphate + D-Xylulose 5-phosphate. Reaction R01641 (tkt), as in step 6 of reaction sequence 1.
(12) D-Ribose 5-phosphate <=> D-Ribulose 5-phosphate. Reaction R01056 (A6J88_08405, A6J88_02385), as in step 5 of reaction sequence 1.
(13) From the product of step 11: D-Xylulose 5-phosphate <=> D-Ribulose 5-phosphate. Reaction R01529 (A6J88_09615), as in step 4 of reaction sequence 1.
(14) D-Ribulose 5-phosphate => D-Ribulose 1,5-bisphosphate. Reaction R01523. No gene is listed for this step.

## Reaction sequence 10 (genes listed for only part of it)
(1) Glycine => L-Serine. 5,10-Methylenetetrahydrofolate + Glycine + H2O <=> Tetrahydrofolate + L-Serine (R00945, EC 2.1.2.1). Catalysed by glycine hydroxymethyltransferase: glyA (A6J88_11870).
(2) L-Serine => Hydroxypyruvate. Reaction R00588. No gene is listed for this step.
(3) Hydroxypyruvate => D-Glycerate. D-Glycerate + NAD+ <=> Hydroxypyruvate + NADH + H+ (R01388, EC 1.1.1.29). Catalysed by glycerate dehydrogenase: A6J88_03185.
(4) D-Glycerate => 2-Phospho-D-glycerate. Reaction R08572. No gene is listed for this step.
(5) 2-Phospho-D-glycerate <=> Phosphoenolpyruvate. Reaction R00658 (A6J88_10255), as in step 5 of reaction sequence 4.
(6) Phosphoenolpyruvate => Oxaloacetate. Orthophosphate + Oxaloacetate <=> H2O + Phosphoenolpyruvate + CO2 (R00345, EC 4.1.1.31). Catalysed by phosphoenolpyruvate carboxylase: A6J88_05025.
(7) Oxaloacetate <=> (S)-Malate. Reaction R00342 (A6J88_11465), as in step 10 of reaction sequence 2.
(8) (S)-Malate => L-Malyl-CoA. Reaction R01256. No gene is listed for this step.
(9) L-Malyl-CoA <=> Glyoxylate. Reaction R00473. No gene is listed for this step.
(10) Glyoxylate => Glycine. Reaction R00588. No gene is listed for this step.

## Reaction sequence 11 (genes listed for only part of it)
(1) 3-Phospho-D-glycerate => 3-Phosphonooxypyruvate. Reaction R01513. No gene is listed for this step.
(2) 3-Phosphonooxypyruvate => O-Phospho-L-serine. O-Phospho-L-serine + 2-Oxoglutarate <=> 3-Phosphonooxypyruvate + L-Glutamate (R04173, EC 2.6.1.52). Catalysed by phosphoserine aminotransferase: A6J88_12845.
(3) O-Phospho-L-serine => L-Serine. O-Phospho-L-serine + H2O <=> L-Serine + Orthophosphate (R00582, EC 3.1.3.3). Catalysed by phosphoserine phosphatase: serB (A6J88_06400).

## Further reactions
- Acetyl-CoA => Malonyl-CoA. ATP + Acetyl-CoA + HCO3- <=> ADP + Orthophosphate + Malonyl-CoA (R00742, EC 6.4.1.2). Catalysed by acetyl-CoA carboxylase, biotin carboxylase subunit: accC (A6J88_00895); acetyl-CoA carboxylase carboxyl transferase subunit alpha: A6J88_11385; acetyl-CoA carboxylase carboxyl transferase subunit beta: A6J88_07060; acetyl-CoA carboxylase biotin carboxyl carrier protein: A6J88_00885.
- Pyruvate => Phosphoenolpyruvate. ATP + Pyruvate + H2O <=> AMP + Phosphoenolpyruvate + Orthophosphate (R00199, EC 2.7.9.2). Catalysed by pyruvate, water dikinase: A6J88_10100, A6J88_11565.
- alpha-D-Glucose => alpha-D-Glucose 6-phosphate. ATP + alpha-D-Glucose <=> ADP + alpha-D-Glucose 6-phosphate (R01786, EC 2.7.1.2). Catalysed by glucokinase: A6J88_00070.
- Hydrogen peroxide => Oxygen. 2 Hydrogen peroxide <=> Oxygen + 2 H2O (R00009, EC 1.11.1.6). Catalysed by catalase: A6J88_00325.
- Formate + Tetrahydrofolate => 10-Formyltetrahydrofolate. Tetrahydrofolate + Formate + ATP <=> ADP + Orthophosphate + 10-Formyltetrahydrofolate (R00943, EC 6.3.4.3). Catalysed by formate--tetrahydrofolate ligase: A6J88_00865.
- 10-Formyltetrahydrofolate => 5,10-Methenyltetrahydrofolate. 5,10-Methenyltetrahydrofolate + H2O <=> 10-Formyltetrahydrofolate + H+ (R01655, EC 3.5.4.9). Catalysed by methylenetetrahydrofolate dehydrogenase (NADP+) / methenyltetrahydrofolate cyclohydrolase: A6J88_01395.
- 5,10-Methenyltetrahydrofolate => 5,10-Methylenetetrahydrofolate. 5,10-Methylenetetrahydrofolate + NADP+ <=> 5,10-Methenyltetrahydrofolate + NADPH (R01220, EC 1.5.1.5). Catalysed by methylenetetrahydrofolate dehydrogenase (NADP+) / methenyltetrahydrofolate cyclohydrolase: A6J88_01395.
- 5,10-Methylenetetrahydrofolate => 5-Methyltetrahydrofolate. 5-Methyltetrahydrofolate + NAD+ <=> 5,10-Methylenetetrahydrofolate + NADH + H+ (R07168, EC 1.5.1.54). Catalysed by methylenetetrahydrofolate reductase (NADH): A6J88_08300.
- (S)-Malate <=> Pyruvate + CO2. (S)-Malate + NADP+ <=> Pyruvate + CO2 + NADPH + H+ (R00216, EC 1.1.1.40). Catalysed by malate dehydrogenase (oxaloacetate-decarboxylating)(NADP+): A6J88_00780.
- D-Ribose 5-phosphate <=> 5-Phospho-alpha-D-ribose 1-diphosphate. ATP + D-Ribose 5-phosphate <=> AMP + 5-Phospho-alpha-D-ribose 1-diphosphate (R01049, EC 2.7.6.1). Catalysed by ribose-phosphate pyrophosphokinase: A6J88_13025.
- Pyruvate => Acetyl-CoA. Pyruvate + CoA + NAD+ <=> Acetyl-CoA + CO2 + NADH + H+ (R00209, EC 1.2.1.104). Catalysed by pyruvate dehydrogenase E1 component: aceE (A6J88_09435); dihydrolipoyl dehydrogenase: lpdA, A6J88_13640; pyruvate dehydrogenase E2 component (dihydrolipoyllysine-residue acetyltransferase): aceF (A6J88_09445).
- 2-Oxoglutarate => Succinyl-CoA. 2-Oxoglutarate + CoA + NAD+ <=> Succinyl-CoA + CO2 + NADH + H+ (R08549, EC 1.2.1.105). Catalysed by 2-oxoglutarate dehydrogenase E1 component: sucA; dihydrolipoyl dehydrogenase: lpdA, A6J88_13640; 2-oxoglutarate dehydrogenase E2 component (dihydrolipoamide succinyltransferase): A6J88_12575.
- alpha-D-Glucose 6-phosphate <=> beta-D-Fructose 6-phosphate (R02740, EC 5.3.1.9). Catalysed by glucose-6-phosphate isomerase: A6J88_00080, A6J88_01465.
- L-Serine => Ammonia + Pyruvate. L-Serine <=> Pyruvate + Ammonia (R00220, EC 4.3.1.17, 4.3.1.19). Catalysed by L-serine dehydratase: A6J88_02375; threonine dehydratase: ilvA (A6J88_09245).
- Formaldehyde => Formate. S-Formylglutathione + H2O <=> Formate + Glutathione (R00527, EC 3.1.2.12). Catalysed by S-formylglutathione hydrolase: fghA (A6J88_08105), fghA (A6J88_11550).
- Formaldehyde => Formate. S-(Hydroxymethyl)glutathione + NAD+ <=> S-Formylglutathione + NADH + H+ (R06983, EC 1.1.1.284). Catalysed by S-(hydroxymethyl)glutathione dehydrogenase / alcohol dehydrogenase: A6J88_08110.

Name of this pathway: Carbon metabolism - Neisseria mucosa FDAARGOS_260
KEGG pathway nsi01200
Class: Pathway map

Carbon metabolism is the most basic aspect of life. This map presents an overall view of central carbon metabolism, where the number of carbons is shown for each compound denoted by a circle, excluding a cofactor (CoA, CoM, THF, or THMPT) that is replaced by an asterisk. The map contains carbon utilization pathways of glycolysis (map00010), pentose phosphate pathway (map00030), and citrate cycle (map00020), and six known carbon fixation pathways (map00710 and map00720) as well as some pathways of methane metabolism (map00680). The six carbon fixation pathways are: (1) reductive pentose phosphate cycle (Calvin cycle) in plants and cyanobacteria that perform oxygenic photosynthesis, (2) reductive citrate cycle in photosynthetic green sulfur bacteria and some chemolithoautotrophs, (3) 3-hydroxypropionate bi-cycle in photosynthetic green nonsulfur bacteria, two variants of 4-hydroxybutyrate pathways in Crenarchaeota called (4) hydroxypropionate-hydroxybutyrate cycle and (5) dicarboxylate-hydroxybutyrate cycle, and (6) reductive acetyl-CoA pathway in methanogenic bacteria.

## Modules complete in this genome
- Cysteine biosynthesis, serine => cysteine (M00021)
- Citrate cycle, first carbon oxidation, oxaloacetate => 2-oxoglutarate (M00010)
- Citrate cycle, second carbon oxidation, 2-oxoglutarate => oxaloacetate (M00011)
- Glycolysis, core module involving three-carbon compounds (M00002)
- Pentose phosphate pathway (Pentose phosphate cycle) (M00004)
- PRPP biosynthesis, ribose-5P => PRPP (M00005)
- Pentose phosphate pathway, oxidative phase, glucose-6P => ribulose-5P (M00006)
- Pentose phosphate pathway, non-oxidative phase, fructose-6P => ribose-5P (M00007)
- Entner-Doudoroff pathway, glucose-6P => glyceraldehyde-3P + pyruvate (M00008)
- Citrate cycle (TCA cycle, Krebs cycle) (M00009)
- Glycine cleavage system (M00621)
- Phosphate acetyltransferase-acetate kinase pathway, acetyl-CoA => acetate (M00579)
- CAM (Crassulacean acid metabolism), dark (M00168)
- Pyruvate oxidation, pyruvate => acetyl-CoA (M00307)
- Methylcitrate cycle (M00982)
